One subsystem of 585528.11 (emmamglass/Gardnerella_Pangenome), a genome-scale metabolic model of Gardnerella vaginalis ATCC 14018 = JCM 11026: 4 reactions and 4 genes.
The model file names no subsystems; reactions are grouped by the subsystem or pathway that their identifiers have in BiGG, VMH, KEGG or MetaCyc, so a group may be only a fragment of its pathway.
The model names genes by KEGG entries, such as hde:HDEF_2129. These are probably homologs, not this organism's own genes.

- (R)-S-Lactoylglutathione + H2O ⇌ GSH + D-Lactate + H+ in the cytosol. Glyoxalase Ii (EC 3.1.2.6), encoded by hde:HDEF_2129.
- CoA + Pyruvate ⇌ Acetyl-CoA + Formate in the cytosol. Pyruvate Formate Lyase (EC 2.3.1.54), encoded by gvg:HMPREF0421_20633.
- NTP + Pyruvate ⇌ NDP + Phosphoenolpyruvate + H+ in the cytosol. NTP:pyruvate O2-phosphotransferase (EC 2.7.1.40), encoded by gvg:HMPREF0421_20976.
- H2O + CO2 + Phosphoenolpyruvate ⇌ Phosphate + Oxaloacetate + H+ in the cytosol. Phosphoenolpyruvate Carboxylase (EC 4.1.1.31), encoded by gvg:HMPREF0421_20155.

Subsystem: Pyruvate metabolism